GCA_900475675.1 (dienerlab/2026_strain_course): L-tyrosine degradation I
Organism: an organism or community that the file does not name
12 reactions and 2 genes.

reaction | equation | compartment | EC | gene rule | PMID
rxn11208_c0: methionine aminotransferase | L-Tyrosine + 4-methylthio 2-oxobutyrate ⇌ L-Methionine + p-hydroxyphenylpyruvate | cytosol | 2.6.1.1, 2.6.1.57, 2.6.1.5, 2.6.1.27 | LS483403_1_1180 or LS483403_1_21 | -
rxn05108_c0: 2-keto-4-methylthiobutyrate transamination | L-Glutamate + 4-methylthio 2-oxobutyrate ⇌ 2-Oxoglutarate + L-Methionine | cytosol | 2.6.1.1, 2.6.1.57, 2.6.1.27 | LS483403_1_1180 or LS483403_1_21 | -
rxn00260_c0: L-Aspartate:2-oxoglutarate aminotransferase | 2-Oxoglutarate + L-Aspartate ⇌ L-Glutamate + Oxaloacetate | cytosol | 2.6.1.1, 2.6.1.57, 2.6.1.27 | LS483403_1_1180 or LS483403_1_21 | -
rxn00483_c0: L-Tryptophan:2-oxoglutarate aminotransferase | 2-Oxoglutarate + L-Tryptophan ⇌ L-Glutamate + Indolepyruvate | cytosol | 2.6.1.1, 2.6.1.57, 2.6.1.27 | LS483403_1_1180 or LS483403_1_21 | -
rxn00493_c0: L-Phenylalanine:2-oxoglutarate aminotransferase | 2-Oxoglutarate + L-Phenylalanine ⇌ L-Glutamate + Phenylpyruvate | cytosol | 2.6.1.1, 2.6.1.57, 2.6.1.27 | LS483403_1_1180 or LS483403_1_21 | -
rxn00527_c0: L-Tyrosine:2-oxoglutarate aminotransferase | 2-Oxoglutarate + L-Tyrosine ⇌ L-Glutamate + p-hydroxyphenylpyruvate | cytosol | 2.6.1.1, 2.6.1.57, 2.6.1.27 | LS483403_1_1180 or LS483403_1_21 | -
rxn00647_c0: L-Cysteine:2-oxoglutarate aminotransferase | 2-Oxoglutarate + L-Cysteine ⇌ L-Glutamate + Mercaptopyruvate | cytosol | 2.6.1.1, 2.6.1.57, 2.6.1.27 | LS483403_1_1180 or LS483403_1_21 | -
rxn01757_c0: L-Cysteate:2-oxoglutarate aminotransferase | 2-Oxoglutarate + L-Cysteate ⇌ L-Glutamate + 3-Sulfopyruvate | cytosol | 2.6.1.1, 2.6.1.57, 2.6.1.27 | LS483403_1_1180 or LS483403_1_21 | -
rxn01906_c0: 3-Sulfino-L-alanine:2-oxoglutarate aminotransferase | 2-Oxoglutarate + 3-Sulfinoalanine ⇌ L-Glutamate + 3-Sulfinopyruvate | cytosol | 2.6.1.1, 2.6.1.57, 2.6.1.27 | LS483403_1_1180 or LS483403_1_21 | -
rxn01947_c0: 5-Hydroxy-L-tryptophan:2-oxoglutarate aminotransferase | 2-Oxoglutarate + 5-Hydroxy-L-tryptophan ⇌ L-Glutamate + 5-Hydroxyindolepyruvate | cytosol | 2.6.1.1, 2.6.1.57, 2.6.1.27 | LS483403_1_1180 or LS483403_1_21 | -
rxn15507_c0: L-erythro-4-Hydroxyglutamate:2-oxoglutarate aminotransferase | 2-Oxoglutarate + (2S,4R)-2-amino-4-hydroxypentanedioate ⇌ L-Glutamate + (2R)-2-hydroxy-4-oxopentanedioate | cytosol | 2.6.1.1, 2.6.1.57, 2.6.1.27 | LS483403_1_1180 or LS483403_1_21 | -
rxn01270_c0: L-arogenate:2-oxoglutarate aminotransferase | Oxaloacetate + Pretyrosine ⇌ L-Aspartate + Prephenate | cytosol | 2.6.1.1, 2.6.1.57, 2.6.1.27 | LS483403_1_1180 or LS483403_1_21 | -

Genes: LS483403_1_1180, LS483403_1_21